Metabolic pathways - Aliarcobacter cryaerophilus (part 3 of 5)
KEGG pathway acre01100
Organism: Aliarcobacter cryaerophilus (Prokaryotes > Bacteria > Campylobacterota > Aliarcobacter)
Projected from a reference pathway through KEGG orthologs, so not all of it need apply to this organism.

Tetrahydrofolate biosynthesis, GTP => THF (module M00126, partly present):
(10) From the product of step 8: 6-Hydroxymethyl-7,8-dihydropterin diphosphate <=> Dihydropteroate. 6-Hydroxymethyl-7,8-dihydropterin diphosphate + 4-Aminobenzoate <=> Diphosphate + Dihydropteroate (R03067, EC 2.5.1.15). Catalysed by dihydropteroate synthase: folP.
(11) Dihydropteroate <=> Dihydrofolate. ATP + Dihydropteroate + L-Glutamate <=> ADP + Orthophosphate + Dihydrofolate (R02237, EC 6.3.2.12, 6.3.2.17). Catalysed by dihydrofolate synthase / folylpolyglutamate synthase: folC (ACRYA_0407).
(12) Dihydrofolate <=> Tetrahydrofolate. Reaction R00936 or R00939. No gene is listed for this step.

KDO2-lipid A biosynthesis, Raetz pathway, LpxL-LpxM type (module M00060, partly present):
(1) UDP-N-acetyl-alpha-D-glucosamine <=> UDP-3-O-(3-hydroxytetradecanoyl)-N-acetylglucosamine. (3R)-3-Hydroxytetradecanoyl-[acyl-carrier protein] + UDP-N-acetyl-alpha-D-glucosamine <=> Acyl-carrier protein + UDP-3-O-(3-hydroxytetradecanoyl)-N-acetylglucosamine (R04567, EC 2.3.1.129). Catalysed by UDP-N-acetylglucosamine acyltransferase: lpxA (ACRYA_0101).
(2) UDP-3-O-(3-hydroxytetradecanoyl)-N-acetylglucosamine <=> UDP-3-O-(3-hydroxytetradecanoyl)-D-glucosamine. UDP-3-O-(3-hydroxytetradecanoyl)-N-acetylglucosamine + H2O <=> UDP-3-O-(3-hydroxytetradecanoyl)-D-glucosamine + Acetate (R04587, EC 3.5.1.108). Catalysed by UDP-3-O-[3-hydroxymyristoyl] N-acetylglucosamine deacetylase: lpxC (ACRYA_0214).
(3) UDP-3-O-(3-hydroxytetradecanoyl)-D-glucosamine <=> UDP-2,3-bis(3-hydroxytetradecanoyl)glucosamine. UDP-3-O-(3-hydroxytetradecanoyl)-D-glucosamine + (3R)-3-Hydroxytetradecanoyl-[acyl-carrier protein] <=> UDP-2,3-bis(3-hydroxytetradecanoyl)glucosamine + Acyl-carrier protein (R04550, EC 2.3.1.191). Catalysed by UDP-3-O-[3-hydroxymyristoyl] glucosamine N-acyltransferase: lpxD (ACRYA_0982).
(4) UDP-2,3-bis(3-hydroxytetradecanoyl)glucosamine <=> Lipid X. UDP-2,3-bis(3-hydroxytetradecanoyl)glucosamine + H2O <=> UMP + Lipid X (R04549, EC 3.6.1.54). Catalysed by UDP-2,3-diacylglucosamine hydrolase: lpxH (ACRYA_0610).
(5) UDP-2,3-bis(3-hydroxytetradecanoyl)glucosamine + Lipid X <=> Lipid A disaccharide. UDP-2,3-bis(3-hydroxytetradecanoyl)glucosamine + Lipid X <=> UDP + Lipid A disaccharide (R04606, EC 2.4.1.182). Catalysed by lipid-A-disaccharide synthase: lpxB (ACRYA_0099).
(6) Lipid A disaccharide <=> 2,3,2'3'-Tetrakis(3-hydroxytetradecanoyl)-D-glucosaminyl-1,6-beta-D-glucosamine 1,4'-bisphosphate. ATP + Lipid A disaccharide <=> ADP + 2,3,2'3'-Tetrakis(3-hydroxytetradecanoyl)-D-glucosaminyl-1,6-beta-D-glucosamine 1,4'-bisphosphate (R04657, EC 2.7.1.130). Catalysed by tetraacyldisaccharide 4'-kinase: lpxK (ACRYA_1047).
(7) 2,3,2'3'-Tetrakis(3-hydroxytetradecanoyl)-D-glucosaminyl-1,6-beta-D-glucosamine 1,4'-bisphosphate <=> 3-Deoxy-D-manno-octulosonyl-lipid IV(A). 2,3,2'3'-Tetrakis(3-hydroxytetradecanoyl)-D-glucosaminyl-1,6-beta-D-glucosamine 1,4'-bisphosphate + CMP-3-deoxy-D-manno-octulosonate <=> 3-Deoxy-D-manno-octulosonyl-lipid IV(A) + CMP (R04658, EC 2.4.99.12). Catalysed by 3-deoxy-D-manno-octulosonic-acid transferase: kdtA (ACRYA_0311).
(8) 3-Deoxy-D-manno-octulosonyl-lipid IV(A) <=> KDO2-lipid IVA. 3-Deoxy-D-manno-octulosonyl-lipid IV(A) + CMP-3-deoxy-D-manno-octulosonate <=> KDO2-lipid IVA + CMP (R05074, EC 2.4.99.13). Catalysed by 3-deoxy-D-manno-octulosonic-acid transferase: kdtA.
(9) KDO2-lipid IVA <=> Lauroyl-KDO2-lipid IV(A). Dodecanoyl-[acyl-carrier protein] + KDO2-lipid IVA <=> Lauroyl-KDO2-lipid IV(A) + Acyl-carrier protein (R05146, EC 2.3.1.241). Catalysed by Kdo2-lipid IVA lauroyltransferase/acyltransferase: ACRYA_0529.
(10) Lauroyl-KDO2-lipid IV(A) <=> KDO2-lipid A. Reaction R05075. No gene is listed for this step.

Pimeloyl-ACP biosynthesis, BioC-BioH pathway, malonyl-ACP => pimeloyl-ACP (module M00572, partly present):
(1) Malonyl-[acyl-carrier protein] <=> Malonyl-[acp] methyl ester. S-Adenosyl-L-methionine + Malonyl-[acyl-carrier protein] <=> S-Adenosyl-L-homocysteine + Malonyl-[acp] methyl ester (R09543, EC 2.1.1.197). Catalysed by malonyl-CoA O-methyltransferase: ACRYA_0059.
(2) Malonyl-[acp] methyl ester <=> 3-Ketoglutaryl-[acp] methyl ester. Malonyl-[acp] methyl ester + Malonyl-[acyl-carrier protein] <=> 3-Ketoglutaryl-[acp] methyl ester + CO2 + Acyl-carrier protein (R10115, EC 2.3.1.179, 2.3.1.41). Catalysed by 3-oxoacyl-[acyl-carrier-protein] synthase I: ACRYA_0670; 3-oxoacyl-[acyl-carrier-protein] synthase II: fabF, ACRYA_0655.
(3) 3-Ketoglutaryl-[acp] methyl ester <=> 3-Hydroxyglutaryl-[acp] methyl ester. 3-Ketoglutaryl-[acp] methyl ester + NADPH + H+ <=> 3-Hydroxyglutaryl-[acp] methyl ester + NADP+ (R10116, EC 1.1.1.100). Catalysed by 3-oxoacyl-[acyl-carrier protein] reductase: ACRYA_0130, fabG, ACRYA_0663.
(4) 3-Hydroxyglutaryl-[acp] methyl ester <=> Enoylglutaryl-[acp] methyl ester. 3-Hydroxyglutaryl-[acp] methyl ester <=> Enoylglutaryl-[acp] methyl ester + H2O (R10117, EC 4.2.1.59). Catalysed by 3-hydroxyacyl-[acyl-carrier-protein] dehydratase: fabZ, ACRYA_0667.
(5) Enoylglutaryl-[acp] methyl ester <=> Glutaryl-[acp] methyl ester. Enoylglutaryl-[acp] methyl ester + NADPH + H+ <=> Glutaryl-[acp] methyl ester + NADP+ (R10118, EC 1.3.1.10). Catalysed by enoyl-[acyl-carrier protein] reductase I: fabI.
(6) Glutaryl-[acp] methyl ester <=> 3-Ketopimeloyl-[acp] methyl ester. Glutaryl-[acp] methyl ester + Malonyl-[acyl-carrier protein] <=> 3-Ketopimeloyl-[acp] methyl ester + CO2 + Acyl-carrier protein (R10119, EC 2.3.1.179, 2.3.1.41). Catalysed by 3-oxoacyl-[acyl-carrier-protein] synthase I: ACRYA_0670; 3-oxoacyl-[acyl-carrier-protein] synthase II: fabF, ACRYA_0655.
(7) 3-Ketopimeloyl-[acp] methyl ester <=> 3-Hydroxypimeloyl-[acp] methyl ester. 3-Ketopimeloyl-[acp] methyl ester + NADPH + H+ <=> 3-Hydroxypimeloyl-[acp] methyl ester + NADP+ (R10120, EC 1.1.1.100). Catalysed by 3-oxoacyl-[acyl-carrier protein] reductase: ACRYA_0130, fabG, ACRYA_0663.
(8) 3-Hydroxypimeloyl-[acp] methyl ester <=> Enoylpimeloyl-[acp] methyl ester. 3-Hydroxypimeloyl-[acp] methyl ester <=> Enoylpimeloyl-[acp] methyl ester + H2O (R10121, EC 4.2.1.59). Catalysed by 3-hydroxyacyl-[acyl-carrier-protein] dehydratase: fabZ, ACRYA_0667.
(9) Enoylpimeloyl-[acp] methyl ester <=> Pimeloyl-[acyl-carrier protein] methyl ester. Enoylpimeloyl-[acp] methyl ester + NADPH + H+ <=> Pimeloyl-[acyl-carrier protein] methyl ester + NADP+ (R10122, EC 1.3.1.10). Catalysed by enoyl-[acyl-carrier protein] reductase I: fabI.
(10) Pimeloyl-[acyl-carrier protein] methyl ester <=> Pimeloyl-[acyl-carrier protein]. Reaction R09725. No gene is listed for this step.

Methylcitrate cycle (module M00982, partly present):
(1) Oxaloacetate + Propanoyl-CoA <=> 2-Methylcitrate. 2-Methylcitrate + CoA <=> Propanoyl-CoA + Oxaloacetate + H2O (R00931, EC 2.3.3.5). Catalysed by 2-methylcitrate synthase: prpC.
(2) 2-Methylcitrate <=> 2-Methyl-trans-aconitate. 2-Methylcitrate <=> 2-Methyl-trans-aconitate + H2O (R11263, EC 4.2.1.117). Catalysed by 2-methylcitrate dehydratase (2-methyl-trans-aconitate forming): acnD (ACRYA_1834).
(3) 2-Methyl-trans-aconitate <=> (Z)-But-2-ene-1,2,3-tricarboxylate (R11264, EC 5.3.3.-). Catalysed by 2-methylaconitate isomerase: prpF (ACRYA_1833).
(4) (Z)-But-2-ene-1,2,3-tricarboxylate <=> (2S,3R)-3-Hydroxybutane-1,2,3-tricarboxylate. (2S,3R)-3-Hydroxybutane-1,2,3-tricarboxylate <=> (Z)-But-2-ene-1,2,3-tricarboxylate + H2O (R04425, EC 4.2.1.99). Catalysed by aconitate hydratase 2 / 2-methylisocitrate dehydratase: acnB.
(5) (2S,3R)-3-Hydroxybutane-1,2,3-tricarboxylate <=> Succinate. (2S,3R)-3-Hydroxybutane-1,2,3-tricarboxylate <=> Pyruvate + Succinate (R00409, EC 4.1.3.30). Catalysed by methylisocitrate lyase: prpB (ACRYA_1836).
(6) Succinate <=> Fumarate. Reaction R02164 (frdA, frdB, frdC), as in step 8 of module M00009.
(7) Fumarate <=> (S)-Malate. Reaction R01082 (fumA), as in step 9 of module M00009.
(8) (S)-Malate <=> Oxaloacetate. Reaction R00342 (mdh), as in step 10 of module M00009. Alternatively: Reaction R00361 (mqo), as in step 10 of module M00009.

Riboflavin biosynthesis, plants and bacteria, GTP => riboflavin/FMN/FAD (module M00125, partly present):
(1) GTP <=> 2,5-Diamino-6-(5-phospho-D-ribosylamino)pyrimidin-4(3H)-one. GTP + 4 H2O <=> Formate + 2,5-Diamino-6-(5-phospho-D-ribosylamino)pyrimidin-4(3H)-one + 2 Orthophosphate (R00425, EC 3.5.4.25). Catalysed by GTP cyclohydrolase II: ribA (ACRYA_0795); 3,4-dihydroxy 2-butanone 4-phosphate synthase / GTP cyclohydrolase II: ribAB (ACRYA_1101).
(2) 2,5-Diamino-6-(5-phospho-D-ribosylamino)pyrimidin-4(3H)-one <=> 5-Amino-6-(5'-phosphoribosylamino)uracil. 2,5-Diamino-6-(5-phospho-D-ribosylamino)pyrimidin-4(3H)-one + H2O <=> 5-Amino-6-(5'-phosphoribosylamino)uracil + Ammonia (R03459, EC 3.5.4.26). Catalysed by diaminohydroxyphosphoribosylaminopyrimidine deaminase / 5-amino-6-(5-phosphoribosylamino)uracil reductase: ribD (ACRYA_0221).
(3) 5-Amino-6-(5'-phosphoribosylamino)uracil <=> 5-Amino-6-(5'-phospho-D-ribitylamino)uracil. 5-Amino-6-(5'-phospho-D-ribitylamino)uracil + NADP+ <=> 5-Amino-6-(5'-phosphoribosylamino)uracil + NADPH + H+ (R03458, EC 1.1.1.193). Catalysed by diaminohydroxyphosphoribosylaminopyrimidine deaminase / 5-amino-6-(5-phosphoribosylamino)uracil reductase: ribD.
(4) 5-Amino-6-(5'-phospho-D-ribitylamino)uracil <=> 5-Amino-6-(1-D-ribitylamino)uracil. Reaction R07280. No gene is listed for this step.
(5) New starting compound: D-Ribulose 5-phosphate <=> L-3,4-Dihydroxybutan-2-one 4-phosphate. D-Ribulose 5-phosphate <=> L-3,4-Dihydroxybutan-2-one 4-phosphate + Formate (R07281, EC 4.1.99.12). Catalysed by 3,4-dihydroxy 2-butanone 4-phosphate synthase / GTP cyclohydrolase II: ribAB.
(6) 5-Amino-6-(1-D-ribitylamino)uracil + L-3,4-Dihydroxybutan-2-one 4-phosphate <=> 6,7-Dimethyl-8-(D-ribityl)lumazine. 5-Amino-6-(1-D-ribitylamino)uracil + L-3,4-Dihydroxybutan-2-one 4-phosphate <=> 6,7-Dimethyl-8-(D-ribityl)lumazine + 2 H2O + Orthophosphate (R04457, EC 2.5.1.78). Catalysed by 6,7-dimethyl-8-ribityllumazine synthase: ribH (ACRYA_1368).
(7) 6,7-Dimethyl-8-(D-ribityl)lumazine <=> Riboflavin. 2 6,7-Dimethyl-8-(D-ribityl)lumazine <=> Riboflavin + 5-Amino-6-(1-D-ribitylamino)uracil (R00066, EC 2.5.1.9). Catalysed by riboflavin synthase: ribE (ACRYA_0105).
(8) Riboflavin <=> FMN. ATP + Riboflavin <=> ADP + FMN (R00549, EC 2.7.1.26). Catalysed by riboflavin kinase / FMN adenylyltransferase: ribF (ACRYA_0519).
(9) FMN <=> FAD. ATP + FMN <=> Diphosphate + FAD (R00161, EC 2.7.7.2). Catalysed by riboflavin kinase / FMN adenylyltransferase: ribF.

Glycolysis (Embden-Meyerhof pathway), glucose => pyruvate (module M00001, partly present):
(1) alpha-D-Glucose <=> alpha-D-Glucose 6-phosphate. Reaction R01786 or R02189 or R09085. No gene is listed for this step.
(2) alpha-D-Glucose 6-phosphate <=> D-Fructose 6-phosphate (R13199, EC 5.3.1.9). Catalysed by glucose-6-phosphate isomerase: pgi (ACRYA_0785).
(3) D-Fructose 6-phosphate <=> D-Fructose 1,6-bisphosphate. Reaction R00756 or R05805. No gene is listed for this step.
(4) D-Fructose 1,6-bisphosphate <=> Glycerone phosphate + D-Glyceraldehyde 3-phosphate. Reaction R01068 (fbaA), as in step 7 of module M00003.
(5) Glycerone phosphate <=> D-Glyceraldehyde 3-phosphate. Reaction R01015 (tpiA), as in step 6 of module M00003.
(6) D-Glyceraldehyde 3-phosphate <=> 3-Phospho-D-glyceroyl phosphate. Reaction R01061 (gapA, ACRYA_1923), as in step 5 of module M00003.
(7) 3-Phospho-D-glyceroyl phosphate <=> 3-Phospho-D-glycerate. Reaction R01512 (pgk), as in step 4 of module M00003.
(8) 3-Phospho-D-glycerate <=> 2-Phospho-D-glycerate. Reaction R01518 (pgm), as in step 3 of module M00003.
(9) 2-Phospho-D-glycerate <=> Phosphoenolpyruvate. Reaction R00658 (eno), as in step 2 of module M00003.
(10) Phosphoenolpyruvate <=> Pyruvate. ATP + Pyruvate <=> ADP + Phosphoenolpyruvate (R00200, EC 2.7.1.40). Catalysed by pyruvate kinase: pykF (ACRYA_1768).

Lysine biosynthesis, succinyl-DAP pathway, aspartate => lysine (module M00016, partly present):
(1) L-Aspartate <=> 4-Phospho-L-aspartate. Reaction R00480 (lysC), as in step 1 of module M00017.
(2) 4-Phospho-L-aspartate <=> L-Aspartate 4-semialdehyde. Reaction R02291 (asd), as in step 2 of module M00017.
(3) L-Aspartate 4-semialdehyde <=> (2S,4S)-4-Hydroxy-2,3,4,5-tetrahydrodipicolinate. Reaction R10147 (dapA), as in step 3 of module M00526.
(4) (2S,4S)-4-Hydroxy-2,3,4,5-tetrahydrodipicolinate <=> 2,3,4,5-Tetrahydrodipicolinate. Reaction R04198 (dapB), as in step 4 of module M00526. Alternatively: Reaction R04199 (dapB), as in step 4 of module M00526.
(5) 2,3,4,5-Tetrahydrodipicolinate <=> N-Succinyl-2-L-amino-6-oxoheptanedioate. Succinyl-CoA + 2,3,4,5-Tetrahydrodipicolinate + H2O <=> CoA + N-Succinyl-2-L-amino-6-oxoheptanedioate (R04365, EC 2.3.1.117). Catalysed by 2,3,4,5-tetrahydropyridine-2,6-dicarboxylate N-succinyltransferase: ACRYA_1174.
(6) N-Succinyl-2-L-amino-6-oxoheptanedioate <=> N-Succinyl-LL-2,6-diaminoheptanedioate. N-Succinyl-LL-2,6-diaminoheptanedioate + 2-Oxoglutarate <=> N-Succinyl-2-L-amino-6-oxoheptanedioate + L-Glutamate (R04475, EC 2.6.1.17). Catalysed by acetylornithine/N-succinyldiaminopimelate aminotransferase: argDII, argD.
(7) N-Succinyl-LL-2,6-diaminoheptanedioate <=> LL-2,6-Diaminoheptanedioate. Reaction R02734. No gene is listed for this step.
(8) LL-2,6-Diaminoheptanedioate <=> meso-2,6-Diaminoheptanedioate. Reaction R02735. No gene is listed for this step.
(9) meso-2,6-Diaminoheptanedioate <=> L-Lysine. Reaction R00451 (lysA), as in step 7 of module M00526.

C5 isoprenoid biosynthesis, non-mevalonate pathway (module M00096, partly present):
(1) D-Glyceraldehyde 3-phosphate + Pyruvate <=> 1-Deoxy-D-xylulose 5-phosphate. Pyruvate + D-Glyceraldehyde 3-phosphate <=> 1-Deoxy-D-xylulose 5-phosphate + CO2 (R05636, EC 2.2.1.7). Catalysed by 1-deoxy-D-xylulose-5-phosphate synthase: dxs (ACRYA_1745).
(2) 1-Deoxy-D-xylulose 5-phosphate <=> 2-C-Methyl-D-erythritol 4-phosphate. 2-C-Methyl-D-erythritol 4-phosphate + NADP+ <=> 1-Deoxy-D-xylulose 5-phosphate + NADPH + H+ (R05688, EC 1.1.1.267). Catalysed by 1-deoxy-D-xylulose-5-phosphate reductoisomerase: dxr (ACRYA_1818).
(3) 2-C-Methyl-D-erythritol 4-phosphate <=> 4-(Cytidine 5'-diphospho)-2-C-methyl-D-erythritol. 2-C-Methyl-D-erythritol 4-phosphate + CTP <=> 4-(Cytidine 5'-diphospho)-2-C-methyl-D-erythritol + Diphosphate (R05633, EC 2.7.7.60). Catalysed by 2-C-methyl-D-erythritol 4-phosphate cytidylyltransferase / 2-C-methyl-D-erythritol 2,4-cyclodiphosphate synthase: ispDF (ACRYA_1900).
(4) 4-(Cytidine 5'-diphospho)-2-C-methyl-D-erythritol <=> 2-Phospho-4-(cytidine 5'-diphospho)-2-C-methyl-D-erythritol. 4-(Cytidine 5'-diphospho)-2-C-methyl-D-erythritol + ATP <=> 2-Phospho-4-(cytidine 5'-diphospho)-2-C-methyl-D-erythritol + ADP (R05634, EC 2.7.1.148). Catalysed by 4-diphosphocytidyl-2-C-methyl-D-erythritol kinase: ispE (ACRYA_1696).
(5) 2-Phospho-4-(cytidine 5'-diphospho)-2-C-methyl-D-erythritol <=> 2-C-Methyl-D-erythritol 2,4-cyclodiphosphate. 2-Phospho-4-(cytidine 5'-diphospho)-2-C-methyl-D-erythritol <=> 2-C-Methyl-D-erythritol 2,4-cyclodiphosphate + CMP (R05637, EC 4.6.1.12). Catalysed by 2-C-methyl-D-erythritol 4-phosphate cytidylyltransferase / 2-C-methyl-D-erythritol 2,4-cyclodiphosphate synthase: ispDF.
(6) 2-C-Methyl-D-erythritol 2,4-cyclodiphosphate <=> 1-Hydroxy-2-methyl-2-butenyl 4-diphosphate. 2-C-Methyl-D-erythritol 2,4-cyclodiphosphate + 2 Reduced ferredoxin <=> 1-Hydroxy-2-methyl-2-butenyl 4-diphosphate + H2O + 2 Oxidized ferredoxin (R08689, EC 1.17.7.1). Catalysed by (E)-4-hydroxy-3-methylbut-2-enyl-diphosphate synthase: ispG (ACRYA_1275). Alternatively: 1-Hydroxy-2-methyl-2-butenyl 4-diphosphate + H2O + Oxidized flavodoxin <=> 2-C-Methyl-D-erythritol 2,4-cyclodiphosphate + Reduced flavodoxin (R10859, EC 1.17.7.3). Catalysed by (E)-4-hydroxy-3-methylbut-2-enyl-diphosphate synthase: ispG.
(7) 1-Hydroxy-2-methyl-2-butenyl 4-diphosphate <=> Isopentenyl diphosphate. 1-Hydroxy-2-methyl-2-butenyl 4-diphosphate + 2 Reduced ferredoxin + 2 H+ <=> Isopentenyl diphosphate + 2 Oxidized ferredoxin + H2O (R05884, EC 1.17.7.4). Catalysed by 4-hydroxy-3-methylbut-2-en-1-yl diphosphate reductase: ispH (ACRYA_0225).
(8) Isopentenyl diphosphate <=> Dimethylallyl diphosphate. Reaction R01123. No gene is listed for this step.

Siroheme biosynthesis, glutamyl-tRNA => siroheme (module M00846, partly present):
(1) L-Glutamyl-tRNA(Glu) <=> (S)-4-Amino-5-oxopentanoate. Reaction R04109 (hemA), as in step 2 of module M00121.
(2) (S)-4-Amino-5-oxopentanoate <=> 5-Aminolevulinate. Reaction R02272 (hemL), as in step 3 of module M00121.
(3) 5-Aminolevulinate <=> Porphobilinogen. Reaction R00036 (hemB), as in step 4 of module M00121.
(4) Porphobilinogen <=> Hydroxymethylbilane. Reaction R00084 (hemC), as in step 5 of module M00121.
(5) Hydroxymethylbilane <=> Uroporphyrinogen III. Reaction R03165 (hemD), as in step 6 of module M00121.
(6) Uroporphyrinogen III <=> Precorrin 2. 2 S-Adenosyl-L-methionine + Uroporphyrinogen III <=> 2 S-Adenosyl-L-homocysteine + Precorrin 2 (R03194, EC 2.1.1.107). Catalysed by uroporphyrin-III C-methyltransferase: cysG (ACRYA_1445).
(7) Precorrin 2 <=> Sirohydrochlorin. Precorrin 2 + NAD+ <=> Sirohydrochlorin + NADH + H+ (R03947, EC 1.3.1.76). Catalysed by precorrin-2 dehydrogenase: ACRYA_1447.
(8) Sirohydrochlorin <=> Siroheme. Reaction R02864. No gene is listed for this step.

Thiamine biosynthesis, prokaryotes, AIR (+ DXP/tyrosine) => TMP/TPP (module M00127, partly present):
(1) Sulfur-carrier protein <=> Adenylyl-[sulfur-carrier protein]. Reaction R07459. No gene is listed for this step.
(2) Adenylyl-[sulfur-carrier protein] <=> Thiocarboxy-[sulfur-carrier protein]. [Enzyme]-S-sulfanylcysteine + Adenylyl-[sulfur-carrier protein] + Reduced acceptor <=> AMP + Thiocarboxy-[sulfur-carrier protein] + [Enzyme]-cysteine + Acceptor (R07461, EC 2.8.1.4). Catalysed by tRNA uracil 4-sulfurtransferase: thiI (ACRYA_1403).
(3) New starting compound: L-Tyrosine <=> Iminoglycine. Reaction R10246. No gene is listed for this step.
(4) 1-Deoxy-D-xylulose 5-phosphate + Iminoglycine + Thiocarboxy-[sulfur-carrier protein] <=> 2-[(2R,5Z)-2-Carboxy-4-methylthiazol-5(2H)-ylidene]ethyl phosphate. 1-Deoxy-D-xylulose 5-phosphate + Iminoglycine + Thiocarboxy-[sulfur-carrier protein] <=> 2-[(2R,5Z)-2-Carboxy-4-methylthiazol-5(2H)-ylidene]ethyl phosphate + Sulfur-carrier protein + 2 H2O (R10247, EC 2.8.1.10). Catalysed by thiazole synthase: thiG (ACRYA_1811).
(5) 2-[(2R,5Z)-2-Carboxy-4-methylthiazol-5(2H)-ylidene]ethyl phosphate <=> 2-(2-Carboxy-4-methylthiazol-5-yl)ethyl phosphate. Reaction R09977. No gene is listed for this step.
(6) New starting compound: Aminoimidazole ribotide <=> 4-Amino-2-methyl-5-(phosphooxymethyl)pyrimidine. Aminoimidazole ribotide + S-Adenosyl-L-methionine <=> 4-Amino-2-methyl-5-(phosphooxymethyl)pyrimidine + 5'-Deoxyadenosine + L-Methionine + Formate + CO (R03472, EC 4.1.99.17). Catalysed by phosphomethylpyrimidine synthase: thiC (ACRYA_1898).
(7) 4-Amino-2-methyl-5-(phosphooxymethyl)pyrimidine <=> 4-Amino-5-hydroxymethyl-2-methylpyrimidine diphosphate. Reaction R04509 (thiD), as in step 3 of module M00899.
(8) 4-Amino-5-hydroxymethyl-2-methylpyrimidine diphosphate + 2-(2-Carboxy-4-methylthiazol-5-yl)ethyl phosphate <=> Thiamin monophosphate. 4-Amino-5-hydroxymethyl-2-methylpyrimidine diphosphate + 2-(2-Carboxy-4-methylthiazol-5-yl)ethyl phosphate <=> Thiamin monophosphate + Diphosphate + CO2 (R10712, EC 2.5.1.3). Catalysed by thiamine-phosphate pyrophosphorylase: ACRYA_0245, thiE.
(9) Thiamin monophosphate <=> Thiamin diphosphate. ATP + Thiamin monophosphate <=> ADP + Thiamin diphosphate (R00617, EC 2.7.4.16). Catalysed by thiamine-monophosphate kinase: thiL (ACRYA_0617).

De novo pyrimidine biosynthesis, glutamine (+ PRPP) => UMP (module M00051, partly present):
(1) L-Glutamine <=> Carbamoyl phosphate. 2 ATP + L-Glutamine + HCO3- + H2O <=> 2 ADP + Orthophosphate + L-Glutamate + Carbamoyl phosphate (R00575, EC 6.3.5.5). Catalysed by carbamoyl-phosphate synthase large subunit: carB (ACRYA_0742); carbamoyl-phosphate synthase small subunit: carA (ACRYA_1912).
(2) Carbamoyl phosphate <=> N-Carbamoyl-L-aspartate. Carbamoyl phosphate + L-Aspartate <=> Orthophosphate + N-Carbamoyl-L-aspartate (R01397, EC 2.1.3.2). Catalysed by aspartate carbamoyltransferase catalytic subunit: pyrB (ACRYA_1909).
(3) N-Carbamoyl-L-aspartate <=> (S)-Dihydroorotate. (S)-Dihydroorotate + H2O <=> N-Carbamoyl-L-aspartate (R01993, EC 3.5.2.3). Catalysed by dihydroorotase: pyrC (ACRYA_1785).
(4) (S)-Dihydroorotate <=> Orotate. (S)-Dihydroorotate + Quinone <=> Orotate + Hydroquinone (R01868, EC 1.3.5.2). Catalysed by dihydroorotate dehydrogenase: pyrD (ACRYA_0872).
(5) Orotate + 5-Phospho-alpha-D-ribose 1-diphosphate <=> Orotidine 5'-phosphate. Orotidine 5'-phosphate + Diphosphate <=> Orotate + 5-Phospho-alpha-D-ribose 1-diphosphate (R01870, EC 2.4.2.10). Catalysed by orotate phosphoribosyltransferase: pyrE (ACRYA_0056).
(6) Orotidine 5'-phosphate <=> UMP. Orotidine 5'-phosphate <=> UMP + CO2 (R00965, EC 4.1.1.23). Catalysed by orotidine-5'-phosphate decarboxylase: pyrF (ACRYA_1370).

Denitrification, nitrate => nitrogen (module M00529, partly present):
(1) Nitrate <=> Nitrite. Nitrite + Acceptor + H2O <=> Nitrate + Reduced acceptor (R00798, EC 1.7.99.-). Catalysed by nitrate reductase (cytochrome): napA (ACRYA_0262); nitrate reductase (cytochrome), electron transfer subunit: napB (ACRYA_0259).
  Alternative to step 1: Nitrate <=> Nitrite. 2 Ferrocytochrome + Nitrate <=> 2 Ferricytochrome + Nitrite + H2O (R03071, EC 1.9.6.1). Catalysed by nitrate reductase (cytochrome): napA.
(2) Nitrite <=> Nitric oxide. Nitric oxide + H2O + Ferricytochrome c <=> Nitrite + Ferrocytochrome c + H+ (R00783, EC 1.7.2.1). Catalysed by nitrite reductase (NO-forming) / hydroxylamine reductase: ACRYA_1439. Alternatively: Nitric oxide + H2O + Oxidized azurin <=> Nitrite + Reduced azurin + H+ (R00785, EC 1.7.2.1). Catalysed by nitrite reductase (NO-forming) / hydroxylamine reductase: ACRYA_1439.
(3) Nitric oxide <=> Nitrous oxide. 2 Nitric oxide + 2 Ferrocytochrome c + 2 H+ <=> Nitrous oxide + 2 Ferricytochrome c + H2O (R00294, EC 1.7.2.5). Catalysed by nitric oxide reductase subunit C: ACRYA_1436; nitric oxide reductase subunit B: ACRYA_1437.
(4) Nitrous oxide <=> Nitrogen. Reaction R02804. No gene is listed for this step.

Pyrimidine deoxyribonucleotide biosynthesis, UDP => dTTP (module M00938, partly present):
(1) UDP <=> dUDP. Reaction R02018 (nrdA, nrdB), as in step 7 of module M00053.
(2) dUDP <=> dUTP. Reaction R02331 (ndk), as in step 8 of module M00053.
(3) dUTP <=> dUMP. Reaction R02100. No gene is listed for this step.
(4) dUMP <=> dTMP. 5,10-Methylenetetrahydrofolate + dUMP + NADPH + H+ <=> Tetrahydrofolate + dTMP + NADP+ (R06613, EC 2.1.1.148). Catalysed by thymidylate synthase (FAD): thy (ACRYA_2037).
(5) dTMP <=> dTDP. ATP + dTMP <=> ADP + dTDP (R02094, EC 2.7.4.9). Catalysed by dTMP kinase: tmk (ACRYA_0696).
(6) dTDP <=> dTTP. ATP + dTDP <=> ADP + dTTP (R02093, EC 2.7.4.6). Catalysed by nucleoside-diphosphate kinase: ndk.

Pantothenate biosynthesis, valine/L-aspartate => pantothenate (module M00119, partly present):
(1) L-Valine <=> 3-Methyl-2-oxobutanoic acid. Reaction R01214 (ilvE), as in step 5 of module M00019.
(2) 3-Methyl-2-oxobutanoic acid <=> 2-Dehydropantoate. 5,10-Methylenetetrahydrofolate + 3-Methyl-2-oxobutanoic acid + H2O <=> Tetrahydrofolate + 2-Dehydropantoate (R01226, EC 2.1.2.11). Catalysed by 3-methyl-2-oxobutanoate hydroxymethyltransferase: panB (ACRYA_1161).
(3) 2-Dehydropantoate <=> (R)-Pantoate. Reaction R02472. No gene is listed for this step.
(4) New starting compound: L-Aspartate <=> beta-Alanine. L-Aspartate <=> beta-Alanine + CO2 (R00489, EC 4.1.1.11). Catalysed by aspartate 1-decarboxylase: panD (ACRYA_1324).
(5) (R)-Pantoate + beta-Alanine <=> Pantothenate. ATP + (R)-Pantoate + beta-Alanine <=> AMP + Diphosphate + Pantothenate (R02473, EC 6.3.2.1). Catalysed by pantoate--beta-alanine ligase: panC (ACRYA_1850).

Pyridoxal phosphate biosynthesis, erythrose-4P => pyridoxal-P (module M00124, partly present):
(1) D-Erythrose 4-phosphate <=> 4-Phospho-D-erythronate. Reaction R01825. No gene is listed for this step.
(2) 4-Phospho-D-erythronate <=> 2-Oxo-3-hydroxy-4-phosphobutanoate. Reaction R04210. No gene is listed for this step.
(3) 2-Oxo-3-hydroxy-4-phosphobutanoate <=> O-Phospho-4-hydroxy-L-threonine. Reaction R05085. No gene is listed for this step.
(4) O-Phospho-4-hydroxy-L-threonine <=> 2-Amino-3-oxo-4-phosphonooxybutyrate. O-Phospho-4-hydroxy-L-threonine + NAD+ <=> 2-Amino-3-oxo-4-phosphonooxybutyrate + NADH + H+ (R05681, EC 1.1.1.262). Catalysed by 4-hydroxythreonine-4-phosphate dehydrogenase: pdxA (ACRYA_1283).
(5) 2-Amino-3-oxo-4-phosphonooxybutyrate <=> 3-Amino-2-oxopropyl phosphate. 2-Amino-3-oxo-4-phosphonooxybutyrate <=> 3-Amino-2-oxopropyl phosphate + CO2 (R07406, EC 1.1.1.262). Catalysed by 4-hydroxythreonine-4-phosphate dehydrogenase: pdxA.
(6) 3-Amino-2-oxopropyl phosphate <=> Pyridoxine phosphate. 3-Amino-2-oxopropyl phosphate + 1-Deoxy-D-xylulose 5-phosphate <=> Pyridoxine phosphate + Orthophosphate + 2 H2O (R05838, EC 2.6.99.2). Catalysed by pyridoxine 5-phosphate synthase: pdxJ (ACRYA_1282).
(7) Pyridoxine phosphate <=> Pyridoxal phosphate. Pyridoxine phosphate + Oxygen <=> Hydrogen peroxide + Pyridoxal phosphate (R00278, EC 1.4.3.5). Catalysed by pyridoxamine 5'-phosphate oxidase: pdxH (ACRYA_1577).

Adenine ribonucleotide degradation, AMP => Urate (module M00958, partly present):
(1) AMP <=> IMP. Reaction R00181. No gene is listed for this step.
(2) IMP <=> Inosine. IMP + H2O <=> Inosine + Orthophosphate (R01126, EC 3.1.3.5). Catalysed by 5'/3'-nucleotidase: umpG (ACRYA_1935).
(3) From the substrate of step 1: AMP <=> Adenosine. AMP + H2O <=> Adenosine + Orthophosphate (R00183, EC 3.1.3.5). Catalysed by 5'/3'-nucleotidase: umpG.
(4) Adenosine <=> Inosine. Adenosine + H2O <=> Inosine + Ammonia (R01560, EC 3.5.4.4). Catalysed by purine-nucleoside/S-methyl-5'-thioadenosine phosphorylase / adenosine deaminase: ACRYA_0826.
(5) Inosine <=> Hypoxanthine. Inosine + Orthophosphate <=> Hypoxanthine + alpha-D-Ribose 1-phosphate (R01863, EC 2.4.2.1). Catalysed by purine-nucleoside/S-methyl-5'-thioadenosine phosphorylase / adenosine deaminase: ACRYA_0826; purine/pyrimidine-nucleoside phosphorylase: ACRYA_0689, ACRYA_1227.
(6) Hypoxanthine <=> Xanthine. Reaction R01768 or R01769. No gene is listed for this step.
(7) Xanthine <=> Urate. Reaction R02103 or R02107. No gene is listed for this step.

GDP-D-Rha4N biosynthesis, Fru-6P => GDP-D-Rha4N (module M01006, partly present):
(1) D-Fructose 6-phosphate <=> D-Mannose 6-phosphate. Reaction R00772. No gene is listed for this step.
(2) D-Mannose 6-phosphate <=> D-Mannose 1-phosphate (R01818, EC 5.4.2.8). Catalysed by phosphomannomutase / phosphoglucomutase: ACRYA_0787.
(3) D-Mannose 1-phosphate <=> GDP-mannose. GTP + D-Mannose 1-phosphate <=> Diphosphate + GDP-mannose (R00885, EC 2.7.7.13). Catalysed by mannose-1-phosphate guanylyltransferase: ACRYA_0756.
(4) GDP-mannose <=> GDP-4-dehydro-6-deoxy-D-mannose. Reaction R00888 (ACRYA_0758), as in step 1 of module M01017.
(5) GDP-4-dehydro-6-deoxy-D-mannose <=> GDP-4-amino-4,6-dideoxy-alpha-D-mannose. GDP-4-amino-4,6-dideoxy-alpha-D-mannose + 2-Oxoglutarate <=> GDP-4-dehydro-6-deoxy-D-mannose + L-Glutamate (R10460, EC 2.6.1.102). Catalysed by perosamine synthetase: ACRYA_0148.

CMP-Pse5Ac7Ac biosynthesis, UDP-GlcNAc => CMP-Pse5Ac7Ac (module M01007, partly present):
(1) UDP-N-acetyl-alpha-D-glucosamine <=> UDP-2-acetamido-2,6-dideoxy-beta-L-arabino-hexos-4-ulose. UDP-N-acetyl-alpha-D-glucosamine <=> UDP-2-acetamido-2,6-dideoxy-beta-L-arabino-hexos-4-ulose + H2O (R09697, EC 4.2.1.115). Catalysed by UDP-N-acetylglucosamine 4,6-dehydratase: pseB (ACRYA_0123).
(2) UDP-2-acetamido-2,6-dideoxy-beta-L-arabino-hexos-4-ulose <=> UDP-4-amino-4,6-dideoxy-N-acetyl-beta-L-altrosamine. Reaction R09825. No gene is listed for this step.
(3) UDP-4-amino-4,6-dideoxy-N-acetyl-beta-L-altrosamine <=> UDP-2,4-bis(acetamido)-2,4,6-trideoxy-beta-L-altropyranose. Reaction R09842. No gene is listed for this step.
(4) UDP-2,4-bis(acetamido)-2,4,6-trideoxy-beta-L-altropyranose <=> 2,4-Bis(acetamido)-2,4,6-trideoxy-beta-L-altropyranose. UDP-2,4-bis(acetamido)-2,4,6-trideoxy-beta-L-altropyranose + H2O <=> 2,4-Bis(acetamido)-2,4,6-trideoxy-beta-L-altropyranose + UDP (R09834, EC 3.6.1.57). Catalysed by UDP-2,4-diacetamido-2,4,6-trideoxy-beta-L-altropyranose hydrolase: pseG (ACRYA_0126).
(5) 2,4-Bis(acetamido)-2,4,6-trideoxy-beta-L-altropyranose <=> Pseudaminic acid. 2,4-Bis(acetamido)-2,4,6-trideoxy-beta-L-altropyranose + Phosphoenolpyruvate + H2O <=> Pseudaminic acid + Orthophosphate (R09841, EC 2.5.1.97). Catalysed by pseudaminic acid synthase: pseI (ACRYA_0127).
(6) Pseudaminic acid <=> CMP-pseudaminic acid. Pseudaminic acid + CTP <=> CMP-pseudaminic acid + Diphosphate (R09843, EC 2.7.7.81). Catalysed by pseudaminic acid cytidylyltransferase: pseF (ACRYA_0125).

Tyrosine biosynthesis, chorismate => HPP => tyrosine (module M00025, partly present):
(1) Chorismate <=> Prephenate (R01715, EC 5.4.99.5). Catalysed by chorismate mutase / prephenate dehydratase: pheA (ACRYA_1743).
(2) Prephenate <=> 3-(4-Hydroxyphenyl)pyruvate. Prephenate + NAD+ <=> 3-(4-Hydroxyphenyl)pyruvate + CO2 + NADH + H+ (R01728, EC 1.3.1.12). Catalysed by prephenate dehydrogenase: tyrA (ACRYA_1086).
(3) 3-(4-Hydroxyphenyl)pyruvate <=> L-Tyrosine. L-Tyrosine + 2-Oxoglutarate <=> 3-(4-Hydroxyphenyl)pyruvate + L-Glutamate (R00734, EC 2.6.1.1, 2.6.1.9). Catalysed by aspartate aminotransferase: aspB (ACRYA_0915); histidinol-phosphate aminotransferase: hisC.

C10-C20 isoprenoid biosynthesis, bacteria (module M00364, partly present):
(1) Dimethylallyl diphosphate + Isopentenyl diphosphate <=> Geranyl diphosphate. Dimethylallyl diphosphate + Isopentenyl diphosphate <=> Diphosphate + Geranyl diphosphate (R01658, EC 2.5.1.1). Catalysed by geranylgeranyl diphosphate synthase, type II: ispA (ACRYA_1322).
(2) Geranyl diphosphate + Isopentenyl diphosphate <=> trans,trans-Farnesyl diphosphate. Geranyl diphosphate + Isopentenyl diphosphate <=> Diphosphate + trans,trans-Farnesyl diphosphate (R02003, EC 2.5.1.10). Catalysed by geranylgeranyl diphosphate synthase, type II: ispA.
(3) trans,trans-Farnesyl diphosphate + Isopentenyl diphosphate <=> Geranylgeranyl diphosphate. trans,trans-Farnesyl diphosphate + Isopentenyl diphosphate <=> Diphosphate + Geranylgeranyl diphosphate (R02061, EC 2.5.1.29). Catalysed by geranylgeranyl diphosphate synthase, type II: ispA.

Polyamine biosynthesis, arginine => agmatine => putrescine => spermidine (module M00133, partly present):
(1) L-Arginine <=> Agmatine. L-Arginine <=> Agmatine + CO2 (R00566, EC 4.1.1.19). Catalysed by arginine decarboxylase: speA (ACRYA_0694).
(2) Agmatine <=> Putrescine. Agmatine + H2O <=> Putrescine + Urea (R01157, EC 3.5.3.11). Catalysed by agmatinase: speB (ACRYA_1586).
(3) New starting compound: S-Adenosyl-L-methionine <=> S-Adenosylmethioninamine. Reaction R00178. No gene is listed for this step.
(4) S-Adenosylmethioninamine + Putrescine <=> Spermidine. S-Adenosylmethioninamine + Putrescine <=> 5'-Methylthioadenosine + Spermidine (R01920, EC 2.5.1.16). Catalysed by spermidine synthase: speE (ACRYA_1925).

C1-unit interconversion, prokaryotes (module M00140, partly present):
(1) Tetrahydrofolate <=> 5,10-Methylenetetrahydrofolate. 5,10-Methylenetetrahydrofolate + Glycine + H2O <=> Tetrahydrofolate + L-Serine (R00945, EC 2.1.2.1). Catalysed by glycine hydroxymethyltransferase: glyA2 (ACRYA_1171), glyA1 (ACRYA_1279).
(2) 5,10-Methylenetetrahydrofolate <=> 5,10-Methenyltetrahydrofolate. 5,10-Methylenetetrahydrofolate + NADP+ <=> 5,10-Methenyltetrahydrofolate + NADPH (R01220, EC 1.5.1.5). Catalysed by methylenetetrahydrofolate dehydrogenase (NADP+) / methenyltetrahydrofolate cyclohydrolase: folD (ACRYA_1566).
(3) 5,10-Methenyltetrahydrofolate <=> 10-Formyltetrahydrofolate. 5,10-Methenyltetrahydrofolate + H2O <=> 10-Formyltetrahydrofolate + H+ (R01655, EC 3.5.4.9). Catalysed by methylenetetrahydrofolate dehydrogenase (NADP+) / methenyltetrahydrofolate cyclohydrolase: folD.
(4) 10-Formyltetrahydrofolate <=> Tetrahydrofolate. Reaction R00943. No gene is listed for this step.

Assimilatory sulfate reduction, sulfate => H2S (module M00176, partly present):
(1) Sulfate <=> Adenylyl sulfate. ATP + Sulfate <=> Diphosphate + Adenylyl sulfate (R00529, EC 2.7.7.4). Catalysed by sulfate adenylyltransferase subunit 1: cysN (ACRYA_0032); sulfate adenylyltransferase subunit 2: cysD (ACRYA_0031).
(2) Adenylyl sulfate <=> 3'-Phosphoadenylyl sulfate. Reaction R00509. No gene is listed for this step.
(3) 3'-Phosphoadenylyl sulfate <=> Sulfite. Thioredoxin + 3'-Phosphoadenylyl sulfate <=> Thioredoxin disulfide + Sulfite + Adenosine 3',5'-bisphosphate (R02021, EC 1.8.4.8). Catalysed by phosphoadenosine phosphosulfate reductase: cysH (ACRYA_0030).
(4) Sulfite <=> Hydrogen sulfide. Hydrogen sulfide + 6 Oxidized ferredoxin + 3 H2O <=> Sulfite + 6 Reduced ferredoxin + 6 H+ (R00859, EC 1.8.7.1). Catalysed by sulfite reductase (ferredoxin): cysI (ACRYA_0033), nirA (ACRYA_1648).

Isoleucine biosynthesis, pyruvate => 2-oxobutanoate (module M00535, partly present):
(1) Pyruvate <=> (R)-2-Methylmalate. Reaction R07399. No gene is listed for this step.
